allWorkspace (diCenzo-GC/Tn-Core): Exchange and demand reactions
Organism: an organism or community that the file does not name
22 reactions.

Boundary reactions, extracellular space, both ways: Mg; H+; fe3; K+; Zn2+; Phosphate; Sulfate; Mn2+; D-Glucose; H2O; Na+; NH3; Fe2+; BIOT; Ca2+; Thiamin; Co2+; O2.
Boundary reactions, cytosol, leaves the system: Biomass.
Boundary reactions, extracellular space, leaves the system: 5-Methylthioadenosine.
Boundary reactions, cytosol, both ways: tRNA(Asn); tRNA(Asp).